Benzoate degradation in Enterococcus faecalis TX0043
Subsystem of AGORA2 Enterococcus faecalis TX0043, a genome-scale metabolic model of Enterococcus faecalis TX0043, version 2.01. It holds 3 reactions and 2 genes.

1. 4-oxalocrotonate tautomerase, EC 5.3.2.6
   2-Hydroxymuconate <-> 4-Oxalocrotonate  (cytosol)
   Genes: HMPREF9503_RS07850

2. 4-Oxalocrotonate decarboxylase
   H2O + H+ + 4-Oxalocrotonate <-> 4-Hydroxy-2-oxopentanoate + CO2  (cytosol)
   Genes: WP_002355939.1

3. 4-hydroxy-3-polyprenylbenzoate carboxy-lyase
   2-Polyprenylphenol + CO2 <-> 4-Hydroxy-3-polyprenylbenzoate + H+  (cytosol)
   Genes: WP_002355939.1

Genes: HMPREF9503_RS07850, WP_002355939.1